One subsystem of Rectum.out.p_ctg.gfa.seq.fa.len.linear.fa.bin.1271 (ParkinsonLab/ChickenGIT_modeling), a genome-scale metabolic model of an organism or community that the file does not name: 19 reactions and 1 gene.

1. Ethanol:NAD+ oxidoreductase, EC 1.1.1.1
   NAD + Ethanol ⇌ H+ + Acetaldehyde + NADH  (cytosol)
   Genes: sequence_1_1244311_1241732

2. acetaldehyde:NAD+ oxidoreductase (CoA-acetylating), EC 1.2.1.10
   CoA + NAD + Acetaldehyde ⇌ H+ + Acetyl-CoA + NADH  (cytosol)
   Genes: sequence_1_1244311_1241732

3. Glycerol:NAD+ oxidoreductase, EC 1.1.1.1
   NAD + Glycerol ⇌ H+ + NADH + D-Glyceraldehyde  (cytosol)
   Genes: sequence_1_1244311_1241732

4. butanal:NAD+ oxidoreductase (CoA-acylating), EC 1.2.1.57
   CoA + NAD + Butanal ⇌ H+ + NADH + Butyryl-CoA  (cytosol)
   Genes: sequence_1_1244311_1241732

5. Retinol:NAD+ oxidoreductase, EC 1.1.1.1
   NAD + Retinol ⇌ H+ + NADH + Retinal  (cytosol)
   Genes: sequence_1_1244311_1241732

6. Propane-1,3-diol:NAD+ 1-oxidoreductase, EC 1.1.1.1
   H+ + NADH + Propanal ⇌ NAD + Optal  (cytosol)
   Genes: sequence_1_1244311_1241732

7. Phenylethylalcohol:NAD+ oxidoreductase, EC 1.1.1.1
   NAD + 2-phenylethanol ⇌ H+ + NADH + alpha-Tolualdehyde  (cytosol)
   Genes: sequence_1_1244311_1241732

8. 4-Hydroxyphenylethanol:NAD+ oxidoreductase, EC 1.1.1.1
   NAD + Tyrosol ⇌ H+ + NADH + 4-Hydroxyphenylacetaldehyde  (cytosol)
   Genes: sequence_1_1244311_1241732

9. rxn03282, EC 1.1.1.1
   NAD + 5beta-Cholestane-3alpha,7alpha,26-triol ⇌ H+ + NADH + 3alpha,7alpha-Dihydroxy-5beta-cholestan-26-al  (cytosol)
   Genes: sequence_1_1244311_1241732

10. 3,4-Dihydroxyphenylethyleneglycol:NAD+ oxidoreductase, EC 1.1.1.1
   NAD + 3,4-Dihydroxyphenylethyleneglycol ⇌ H+ + NADH + 3,4-Dihydroxymandelaldehyde  (cytosol)
   Genes: sequence_1_1244311_1241732

11. 3-Methylbutanol:NAD(P) oxidoreductase, EC 1.1.1.1
   NAD + Isoamyl alcohol ⇌ H+ + NADH + 3-Methylbutanal  (cytosol)
   Genes: sequence_1_1244311_1241732

12. 1-hydroxymethylnaphthalene:NAD+ oxidoreductase, EC 1.1.1.1
   NAD + 1-Naphthalenemethanol ⇌ H+ + NADH + 1-Naphthaldehyde  (cytosol)
   Genes: sequence_1_1244311_1241732

13. (2-naphthyl)methanol:NAD+ oxidoreductase, EC 1.1.1.1
   NAD + (2-Naphthyl)methanol ⇌ H+ + NADH + 2-Naphthaldehyde  (cytosol)
   Genes: sequence_1_1244311_1241732

14. Trichloroethanol:NAD+ oxidoreductase, EC 1.1.1.1
   H+ + NADH + Chloral hydrate → H2O + NAD + Trichloroethanol  (cytosol)
   Genes: sequence_1_1244311_1241732

15. alcophosphamide:NAD+ oxidoreductase, EC 1.1.1.1
   H+ + NADH + Aldophosphamide ⇌ NAD + Alcophosphamide  (cytosol)
   Genes: sequence_1_1244311_1241732

16. 2-phenyl-1,3-propanediol monocarbamate:NAD+ oxidoreductase, EC 1.1.1.1
   NAD + 2-Phenyl-1,3-propanediol monocarbamate ⇌ H+ + NADH + 3-Carbamoyl-2-phenylpropionaldehyde  (cytosol)
   Genes: sequence_1_1244311_1241732

17. 4-hydroxy-5-phenyltetrahydro-1,3-oxazin-2-one:NAD+ oxidoreductase, EC 1.1.1.1
   NAD + 4-Hydroxy-5-phenyltetrahydro-1,3-oxazin-2-one ⇌ H+ + NADH + 5-Phenyl-1,3-oxazinane-2,4-dione  (cytosol)
   Genes: sequence_1_1244311_1241732

18. trans-3-Chloro-2-propene-1-ol:NAD+ oxidoreductase, EC 1.1.1.1
   NAD + trans-3-Chloro-2-propene-1-ol ⇌ H+ + NADH + 3-Chloroallyl aldehyde  (cytosol)
   Genes: sequence_1_1244311_1241732

19. cis-3-Chloro-2-propene-1-ol:NAD+ oxidoreductase, EC 1.1.1.1
   NAD + cis-3-Chloro-2-propene-1-ol ⇌ H+ + NADH + cis-3-Chloroallyl aldehyde  (cytosol)
   Genes: sequence_1_1244311_1241732

Subsystem: pyruvate fermentation to ethanol III